Membrane Lipid Metabolism in Coprococcus comes ATCC 27758
Subsystem of EMBL GEMs Coprococcus comes ATCC 27758, a genome-scale metabolic model of Coprococcus comes ATCC 27758. It holds 41 reactions and 9 genes.
The model file names no subsystems; reactions are grouped by the subsystem or pathway that their identifiers have in BiGG, VMH, KEGG or MetaCyc, so a group may be only a fragment of its pathway.

reaction | equation | compartment | EC | gene rule | PMID
Acetyl-CoA C-acyltransferase (decanoyl-CoA) (r) | 3-Oxododecanoyl-CoA + Coenzyme A => Acetyl-CoA + Decanoyl-CoA (n-C10:0CoA) | cytosol | 2.3.1.9 | NQ556_RS04475 | -
Acetyl-CoA C-acetyltransferase | 2 Acetyl-CoA <=> Acetoacetyl-CoA + Coenzyme A | cytosol | 2.3.1.9 | WP_008371922.1 or NQ556_RS04475 | -
3-hydroxyacyl-CoA dehydrogenase (acetoacetyl-CoA) | Acetoacetyl-CoA + H+ + Nicotinamide adenine dinucleotide - reduced <=> (S)-3-Hydroxybutanoyl-CoA + Nicotinamide adenine dinucleotide | cytosol | 1.1.1.35 | WP_044998934.1 | -
3-hydroxyacyl-CoA dehydratase (3-hydroxybutanoyl-CoA) | (S)-3-Hydroxybutanoyl-CoA <=> Crotonoyl-CoA + H2O | cytosol | 4.2.1.55 | NQ556_RS04495 | -
Acyl-CoA dehydrogenase (butanoyl-CoA) | Butanoyl-CoA + Flavin adenine dinucleotide oxidized <=> Crotonoyl-CoA + Flavin adenine dinucleotide reduced | cytosol | 1.3.99.3 | NQ556_RS04505 | -
Acetyl-CoA C-acyltransferase (butanoyl-CoA) (r) | Acetyl-CoA + Butanoyl-CoA <=> 3-Oxohexanoyl-CoA + Coenzyme A | cytosol | 2.3.1.9 | NQ556_RS04475 | -
3-hydroxyacyl-CoA dehydrogenase (3-oxohexanoyl-CoA) | 3-Oxohexanoyl-CoA + H+ + Nicotinamide adenine dinucleotide - reduced <=> (S)-3-Hydroxyhexanoyl-CoA + Nicotinamide adenine dinucleotide | cytosol | 1.1.1.35 | WP_044998934.1 | -
3-hydroxyacyl-CoA dehydratase (3-hydroxyhexanoyl-CoA) | (S)-3-Hydroxyhexanoyl-CoA <=> H2O + Trans-Hex-2-enoyl-CoA | cytosol | 4.2.1.74 | NQ556_RS04495 | -
Acyl-CoA dehydrogenase (hexanoyl-CoA) | Flavin adenine dinucleotide oxidized + Hexanoyl-CoA (n-C6:0CoA) <=> Flavin adenine dinucleotide reduced + Trans-Hex-2-enoyl-CoA | cytosol | 1.3.99.3 | NQ556_RS04505 | -
Acetyl-CoA C-acyltransferase (hexanoyl-CoA) (r) | Acetyl-CoA + Hexanoyl-CoA (n-C6:0CoA) <=> 3-Oxooctanoyl-CoA + Coenzyme A | cytosol | 2.3.1.9 | NQ556_RS04475 | -
3-hydroxyacyl-CoA dehydrogenase (3-oxooctanoyl-CoA) | 3-Oxooctanoyl-CoA + H+ + Nicotinamide adenine dinucleotide - reduced <=> (S)-3-Hydroxyoctanoyl-CoA + Nicotinamide adenine dinucleotide | cytosol | 1.1.1.35 | WP_044998934.1 | -
3-hydroxyacyl-CoA dehydratase (3-hydroxyoctanoyl-CoA) | (S)-3-Hydroxyoctanoyl-CoA <=> H2O + Trans-Oct-2-enoyl-CoA | cytosol | 4.2.1.74 | NQ556_RS04495 | -
Acyl-CoA dehydrogenase (octanoyl-CoA) | Flavin adenine dinucleotide oxidized + Octanoyl-CoA (n-C8:0CoA) <=> Flavin adenine dinucleotide reduced + Trans-Oct-2-enoyl-CoA | cytosol | 1.3.99.3 | NQ556_RS04505 | -
Acetyl-CoA C-acyltransferase (octanoyl-CoA) (r) | Acetyl-CoA + Octanoyl-CoA (n-C8:0CoA) <=> 3-Oxodecanoyl-CoA + Coenzyme A | cytosol | 2.3.1.9 | NQ556_RS04475 | -
3-hydroxyacyl-CoA dehydrogenase (3-oxodecanoyl-CoA) | 3-Oxodecanoyl-CoA + H+ + Nicotinamide adenine dinucleotide - reduced <=> (S)-3-Hydroxydecanoyl-CoA + Nicotinamide adenine dinucleotide | cytosol | 1.1.1.35 | WP_044998934.1 | -
3-hydroxyacyl-CoA dehydratase (3-hydroxydecanoyl-CoA) | (S)-3-Hydroxydecanoyl-CoA <=> Trans-Dec-2-enoyl-CoA + H2O | cytosol | 4.2.1.74 | NQ556_RS04495 | -
Acyl-CoA dehydrogenase (decanoyl-CoA) | Decanoyl-CoA (n-C10:0CoA) + Flavin adenine dinucleotide oxidized <=> Trans-Dec-2-enoyl-CoA + Flavin adenine dinucleotide reduced | cytosol | 1.3.99.3 | NQ556_RS04505 | -
Acetyl-CoA C-acyltransferase (dodecanoyl-CoA) (r) | Acetyl-CoA + Dodecanoyl-CoA (n-C12:0CoA) <=> 3-Oxotetradecanoyl-CoA + Coenzyme A | cytosol | 2.3.1.9 | NQ556_RS04475 | -
3-hydroxyacyl-CoA dehydrogenase (3-oxotetradecanoyl-CoA) | 3-Oxotetradecanoyl-CoA + H+ + Nicotinamide adenine dinucleotide - reduced <=> (S)-3-Hydroxytetradecanoyl-CoA + Nicotinamide adenine dinucleotide | cytosol | 1.1.1.35 | WP_044998934.1 | -
3-hydroxyacyl-CoA dehydratase (3-hydroxytetradecanoyl-CoA) | (S)-3-Hydroxytetradecanoyl-CoA <=> H2O + Trans-Tetradec-2-enoyl-CoA | cytosol | 4.2.1.74 | NQ556_RS04495 | -
Acyl-CoA dehydrogenase (tetradecanoyl-CoA) | Flavin adenine dinucleotide oxidized + Tetradecanoyl-CoA (n-C14:0CoA) <=> Flavin adenine dinucleotide reduced + Trans-Tetradec-2-enoyl-CoA | cytosol | 1.3.99.3 | NQ556_RS04505 | -
3-cis-2-trans-enoyl-CoA isomerase | Tetradecenoyl-CoA (n-C14:1CoA) <=> Trans-Tetradec-2-enoyl-CoA | cytosol | 5.3.3.8 | NQ556_RS04495 | -
Acetyl-CoA C-acyltransferase (tetradecanoyl-CoA) (r) | Acetyl-CoA + Tetradecanoyl-CoA (n-C14:0CoA) <=> 3-Oxohexadecanoyl-CoA + Coenzyme A | cytosol | 2.3.1.9 | NQ556_RS04475 | -
3-hydroxyacyl-CoA dehydrogenase (3-oxohexadecanoyl-CoA) | 3-Oxohexadecanoyl-CoA + H+ + Nicotinamide adenine dinucleotide - reduced <=> (S)-3-Hydroxyhexadecanoyl-CoA + Nicotinamide adenine dinucleotide | cytosol | 1.1.1.35 | WP_044998934.1 | -
3-hydroxyacyl-CoA dehydratase (3-hydroxyhexadecanoyl-CoA) | (S)-3-Hydroxyhexadecanoyl-CoA <=> H2O + Trans-Hexadec-2-enoyl-CoA | cytosol | 4.2.1.74 | NQ556_RS04495 | -
Acyl-CoA dehydrogenase (hexadecanoyl-CoA) | Flavin adenine dinucleotide oxidized + Palmitoyl-CoA (n-C16:0CoA) <=> Flavin adenine dinucleotide reduced + Trans-Hexadec-2-enoyl-CoA | cytosol | 1.3.99.3 | NQ556_RS04505 | -
3-cis-2-trans-enoyl-CoA isomerase | Hexadecenoyl-CoA (n-C16:1CoA) <=> Trans-Hexadec-2-enoyl-CoA | cytosol | 5.3.3.8 | NQ556_RS04495 | -
Acetyl-CoA acyltransferase (hexadecanoyl-CoA), (r) | 3-Oxooctadecanoyl-CoA + Coenzyme A <=> Acetyl-CoA + Palmitoyl-CoA (n-C16:0CoA) | cytosol | - | NQ556_RS04475 | -
Acetyl-CoA carboxylase | Acetyl-CoA + ATP + Bicarbonate => ADP + H+ + Malonyl-CoA + Phosphate | cytosol | 6.4.1.2 | - | -
Malonyl-CoA-ACP transacylase | Acyl carrier protein + Malonyl-CoA <=> Coenzyme A + Malonyl-[acyl-carrier protein] | cytosol | 2.3.1.86 | acpP and fabD | -
Beta-ketoacyl-ACP synthase | Acetyl-ACP + H+ + Malonyl-[acyl-carrier protein] => Acyl carrier protein + Acetoacetyl-ACP + CO2 | cytosol | 2.3.1.86 | fabF or NQ556_RS03160 | -
Acetyl-CoA ACP transacylase | Acyl carrier protein + Acetyl-CoA <=> Acetyl-ACP + Coenzyme A | cytosol | 2.3.1.86 | NQ556_RS03160 or (acpP and NQ556_RS03160) | -
Beta-ketoacyl-ACP synthase (2) | Acetyl-CoA + H+ + Malonyl-[acyl-carrier protein] => Acetoacetyl-ACP + CO2 + Coenzyme A | cytosol | 2.3.1.180 | NQ556_RS03160 | -
Malonyl-ACP decarboxylase | H+ + Malonyl-[acyl-carrier protein] => Acetyl-ACP + CO2 | cytosol | 4.1.1.87 | NQ556_RS03160 | -
Acyl-CoA dehydrogenase (dodecanoyl-CoA) | Dodecanoyl-CoA (n-C12:0CoA) + Flavin adenine dinucleotide oxidized => Trans-Dodec-2-enoyl-CoA + Flavin adenine dinucleotide reduced | cytosol | 1.3.99.3 | NQ556_RS04505 | -
3-hydroxyacyl-CoA dehydratase (3-hydroxydodecanoyl-CoA) | (S)-3-Hydroxydodecanoyl-CoA <=> Trans-Dodec-2-enoyl-CoA + H2O | cytosol | 4.2.1.74 | NQ556_RS04495 | -
Acyl-CoA dehydrogenase (octadecanoyl-CoA) | Flavin adenine dinucleotide oxidized + Stearoyl-CoA (n-C18:0CoA) <=> Flavin adenine dinucleotide reduced + Trans-Octadec-2-enoyl-CoA | cytosol | - | NQ556_RS04505 | -
3-cis-2-trans-enoyl-CoA isomerase | Octadecenoyl-CoA (n-C18:1CoA) <=> Trans-Octadec-2-enoyl-CoA | cytosol | 5.3.3.8 | NQ556_RS04495 | -
3-hydroxyacyl-CoA dehydratase (3-hydroxyoctadecanoyl-CoA) | (S)-3-Hydroxyoctadecanoyl-CoA <=> H2O + Trans-Octadec-2-enoyl-CoA | cytosol | 4.2.1.134 | NQ556_RS04495 | -
3-hydroxyacyl-CoA dehydrogenase (3-oxododecanoyl-CoA) | 3-Oxododecanoyl-CoA + H+ + Nicotinamide adenine dinucleotide - reduced <=> (S)-3-Hydroxydodecanoyl-CoA + Nicotinamide adenine dinucleotide | cytosol | 1.1.1.35 | WP_044998934.1 | -
3-hydroxyacyl-CoA dehydrogenase (3-oxooctadecanoyl-CoA), peroxisomal | 3-Oxooctadecanoyl-CoA + H+ + Nicotinamide adenine dinucleotide - reduced <=> (S)-3-Hydroxyoctadecanoyl-CoA + Nicotinamide adenine dinucleotide | cytosol | 1.1.1.35 | WP_044998934.1 | -

Genes: WP_008371922.1, NQ556_RS04475, NQ556_RS04505, NQ556_RS03160, acpP, NQ556_RS04495, WP_044998934.1, fabF, fabD